Transport of unknown mechanism in an organism or community that the file does not name
Subsystem of Variovorax_CF313_pacbio.gbk_genome_proteins_newids (pranjan77/syncom_tests), a genome-scale metabolic model of an organism or community that the file does not name. It holds 4 reactions.
The model file names no subsystems; reactions are grouped by the subsystem or pathway that their identifiers have in BiGG, VMH, KEGG or MetaCyc, so a group may be only a fragment of its pathway.

1. AKGt
   2-Oxoglutarate [extracellular space] <=> 2-Oxoglutarate [cytosol]

2. Inorganic phosphate exchange, diffusion
   Phosphate [cytosol] => Phosphate [extracellular space]

3. Succinate transport via diffusion
   Succinate [extracellular space] <=> Succinate [cytosol]

4. Thiamine transprot (passive - red blood cell)
   Thiamin [extracellular space] <=> Thiamin [cytosol]